Threonine and Lysine Metabolism in an organism or community that the file does not name
Subsystem of SRR9274784.asm1 (Gibbons-Lab/2021_microbiome_course_data), a genome-scale metabolic model of an organism or community that the file does not name. It holds 16 reactions and 21 genes.
The model file names no subsystems; reactions are grouped by the subsystem or pathway that their identifiers have in BiGG, VMH, KEGG or MetaCyc, so a group may be only a fragment of its pathway.

- L-Aspartate + ATP ⇌ 4-Phospho-L-aspartate + ADP in the cytosol. Aspartate kinase (EC 2.7.2.4), encoded by k141_743_2 or k141_867_43.
- L-Aspartate 4-semialdehyde + NADP+ + Phosphate ⇌ 4-Phospho-L-aspartate + H+ + NADPH in the cytosol. Aspartate-semialdehyde dehydrogenase (EC 1.2.1.11), encoded by k141_867_45.
- L-Allo-threonine + NADP+ ⇌ L-2-Amino-3-oxobutanoate + H+ + NADPH in the cytosol. L-allo-threonine dehydrogenase (EC 1.1.1.381), no gene assigned.
- L-Homoserine + NADP+ ⇌ L-Aspartate 4-semialdehyde + H+ + NADPH in the cytosol. Homoserine dehydrogenase (NADPH) (EC 1.1.1.3), encoded by k141_174_19 or k141_867_43.
- L-Aspartate 4-semialdehyde + Pyruvate → 2,3-Dihydrodipicolinate + 2 H2O + H+ in the cytosol. Dihydrodipicolinate synthase, encoded by k141_303_119 or k141_736_18.
- 2,3-Dihydrodipicolinate + H+ + NADPH → NADP+ + 2,3,4,5-Tetrahydrodipicolinate in the cytosol. Dihydrodipicolinate reductase (NADPH) (EC 1.3.1.26), encoded by k141_736_19.
- H2O + Succinyl-CoA + 2,3,4,5-Tetrahydrodipicolinate → CoA + N-Succinyl-2-L-amino-6-oxoheptanedioate in the cytosol. Tetrahydrodipicolinate succinylase (EC 2.3.1.117), encoded by k141_264_28.
- 2-Oxoglutarate + N-Succinyl-LL-2,6-diaminoheptanedioate ⇌ L-Glutamate + N-Succinyl-2-L-amino-6-oxoheptanedioate in the cytosol. Succinyldiaminopimelate transaminase (EC 2.6.1.17), encoded by k141_107_5 or k141_122_33 or k141_492_28 or k141_853_86.
- ATP + L-Homoserine → ADP + H+ + O-Phospho-L-homoserine in the cytosol. Homoserine kinase (EC 2.7.1.39), encoded by k141_174_18.
- H2O + O-Phospho-L-homoserine → Phosphate + L-Threonine in the cytosol. Threonine synthase (EC 4.2.3.1), encoded by k141_143_1 or k141_853_59.
- L-Threonine → Acetaldehyde + Glycine in the cytosol. Threonine aldolase (EC 4.1.2.48, 4.1.2.5), encoded by k141_853_123 or k141_853_58.
- H2O + N-Succinyl-LL-2,6-diaminoheptanedioate → LL-2,6-Diaminoheptanedioate + Succinate in the cytosol. Succinyl-diaminopimelate desuccinylase (EC 3.5.1.18), encoded by k141_174_11.
- LL-2,6-Diaminoheptanedioate ⇌ Meso-2,6-Diaminoheptanedioate in the cytosol. Diaminopimelate epimerase (EC 5.1.1.7), encoded by k141_164_41.
- Meso-2,6-Diaminoheptanedioate + H+ → CO2 + L-Lysine in the cytosol. Diaminopimelate decarboxylase (EC 4.1.1.20), encoded by k141_174_20.
- H+ + L-Lysine → 1,5-Diaminopentane + CO2 in the cytosol. Lysine decarboxylase (EC 4.1.1.18), encoded by k141_462_24.
- L-Allo-threonine → Acetaldehyde + Glycine in the cytosol. L-allo-Threonine Aldolase, encoded by k141_853_58.